# Degradation of aromatic compounds - Corynebacterium pseudotuberculosis 31
KEGG pathway cop01220
Organism: Corynebacterium pseudotuberculosis 31 (Prokaryotes > Bacteria > Actinomycetota > Corynebacterium)
Derived from the reference map by orthology, which does not show that the pathway is active here.
Class: Pathway map

[Reactions]
* 1-Hydroxymethylnaphthalene => 1-Naphthaldehyde. 1-Hydroxymethylnaphthalene + NAD+ <=> 1-Naphthaldehyde + NADH + H+ (R06917, EC 1.1.1.1). Catalysed by alcohol dehydrogenase, propanol-preferring: adhP (CP31_09990).
* (2-Naphthyl)methanol => 2-Naphthaldehyde. (2-Naphthyl)methanol + NAD+ <=> 2-Naphthaldehyde + NADH + H+ (R06927, EC 1.1.1.1). Catalysed by alcohol dehydrogenase, propanol-preferring: adhP.
